One subsystem of CFT073 (PaulineGHG/aucomana), a genome-scale metabolic model of an organism or community that the file does not name: 5 reactions and 5 genes.

1. IMP 1,2-hydrolase (decyclizing)
   IMP + H2O <=> 5-formamido-1-(5-phospho-D-ribosyl)-imidazole-4-carboxamide  (cytosol)
   Genes: c4964

2. 5-amino-1-(5-phospho-D-ribosyl)imidazole:carbon-dioxide ligase
   5-amino-1-(5-phospho-β-D-ribosyl)imidazole + ATP + hydrogencarbonate => 2 H+ + N5-carboxyaminoimidazole ribonucleotide + ADP + phosphate  (cytosol)
   Genes: c0636

3. 5-carboxyamino-1-(5-phospho-D-ribosyl)imidazole carboxymutase
   N5-carboxyaminoimidazole ribonucleotide => 5-amino-1-(5-phospho-D-ribosyl)imidazole-4-carboxylate  (cytosol)
   Genes: c0637

4. Phosphoribosylaminoimidazole-succinocarboxamide synthase
   ATP + L-aspartate + 5-amino-1-(5-phospho-D-ribosyl)imidazole-4-carboxylate => H+ + ADP + phosphate + 5'-phosphoribosyl-4-(N-succinocarboxamide)-5-aminoimidazole  (cytosol)
   Genes: c3004

5. Adenylosuccinate lyase
   5'-phosphoribosyl-4-(N-succinocarboxamide)-5-aminoimidazole <=> 5-amino-1-(5-phospho-D-ribosyl)imidazole-4-carboxamide + fumarate  (cytosol)
   Genes: c1510

Subsystem: inosine-5'-phosphate biosynthesis III